Pathway: Nucleotide excision repair - Yersinia pestis Harbin35
KEGG pathway ypj03420
Organism: Yersinia pestis Harbin35 (Prokaryotes > Bacteria > Enterobacteria > Yersinia)
Derived from the reference map by orthology, which does not show that the pathway is active here.
Class: Genetic Information Processing > Replication and repair

Nucleotide excision repair (NER) is a mechanism to recognize and repair bulky DNA damage caused by compounds, environmental carcinogens, and exposure to UV-light. In humans hereditary defects in the NER pathway are linked to at least three diseases: xeroderma pigmentosum (XP), Cockayne syndrome (CS), and trichothiodystrophy (TTD). The repair of damaged DNA involves at least 30 polypeptides within two different sub-pathways of NER known as transcription-coupled repair (TCR-NER) and global genome repair (GGR-NER). TCR refers to the expedited repair of lesions located in the actively transcribed strand of genes by RNA polymerase II (RNAP II). In GGR-NER the first step of damage recognition involves XPC-hHR23B complex together with XPE complex (in prokaryotes, uvrAB complex). The following steps of GGR-NER and TCR-NER are similar.

Genes:
- mfd (CH55_200): transcription-repair coupling factor [K03723; EC 5.6.2.4]
- uvrA (CH55_3440): excinuclease ABC subunit A [K03701]
- uvrB (CH55_3916): excinuclease ABC subunit B [K03702]
- uvrC (CH55_809): excinuclease ABC subunit C [K03703]
- uvrD (CH55_3174): DNA helicase II [K03657; EC 5.6.2.4]
- polA (CH55_2439): DNA polymerase I [K02335; EC 2.7.7.7]
- CH55_3001: NAD-dependent DNA ligase adenylation domain protein [K01972; EC 6.5.1.2]
- ligA (CH55_4084): DNA ligase, NAD-dependent [K01972; EC 6.5.1.2]

Related pathways:
- RNA polymerase
